# Fructose and mannose metabolism - Blattabacterium sp. DPU
KEGG pathway blad00051
Organism: Blattabacterium sp. DPU (Prokaryotes > Bacteria > Bacteroidota > Blattabacterium)
Derived from the reference map by orthology, which does not show that the pathway is active here.
Class: Metabolism > Carbohydrate metabolism

## Reactions
D-Mannose 6-phosphate <=> D-Mannose 1-phosphate (R01818, EC 5.4.2.8). Catalysed by phosphomannomutase: glmM (G9C01_01090).
D-Fructose 1,6-bisphosphate => D-Fructose 6-phosphate. D-Fructose 1,6-bisphosphate + H2O <=> D-Fructose 6-phosphate + Orthophosphate (R00762, EC 3.1.3.11). Catalysed by fructose-1,6-bisphosphatase I: fbp (G9C01_02815).
D-Fructose 1,6-bisphosphate <=> D-Glyceraldehyde 3-phosphate. D-Fructose 1,6-bisphosphate <=> Glycerone phosphate + D-Glyceraldehyde 3-phosphate (R01068, EC 4.1.2.13). Catalysed by fructose-bisphosphate aldolase, class II: fbaA (G9C01_02650).
D-Glyceraldehyde 3-phosphate <=> Glycerone phosphate (R01015, EC 5.3.1.1). Catalysed by triosephosphate isomerase (TIM): G9C01_00825.
D-Fructose 1-phosphate <=> Glycerone phosphate + D-Glyceraldehyde (R02568, EC 4.1.2.13). Catalysed by fructose-bisphosphate aldolase, class II: fbaA.
D-Allose 6-phosphate <=> D-Allulose 6-phosphate (R09030, EC 5.3.1.6). Catalysed by ribose 5-phosphate isomerase B: G9C01_01745.
